Arabinogalactan biosynthesis - Mycobacterium - Salinibacterium sp. UTAS2018
KEGG pathway sala00572
Organism: Salinibacterium sp. UTAS2018 (Prokaryotes > Bacteria > Actinomycetota > Salinibacterium)
Genes are placed on KEGG's reference pathway by orthology. The organism may not use every step.
Only part of this genome's gene assignments is listed here.
Class: Metabolism > Glycan biosynthesis and metabolism

Just like lipoarabinomannan (map00571), arabinogalactan (AG) is a major heteropolysaccharide found on the mycobacterium cell wall. AG consists of a linear galactan chain of galactofuranosyl (Galf) residues covalently connected to peptidoglycan (PG), with branches of three similar arabinan chains comprising arabinofuranosyl (Araf) residues. The non-reducing ends of arabinans are often covalently attached to the long fatty acids of mycolic acids. Thus, the covalently linked network of PG and mycolylated AG, termed the mycolyl-arabinogalactan-peptidoglycan (mAGP) complex, forms an exceptionally robust cell wall and provides a permeability barrier to antibiotics.

Galactofuranan biosynthesis, decaprenyl phosphate + UDP-GlcNAc (+ dTDP-Rha/UDP-Galf) => GL-5 (module M00888, partly present)
(1) Decaprenol phosphate + UDP-N-acetyl-D-glucosamine => GlcNAc-pyrophosphoryldecaprenol. UDP-N-acetyl-D-glucosamine + Decaprenol phosphate <=> UMP + GlcNAc-pyrophosphoryldecaprenol (R12075, EC 2.7.8.35). Catalysed by UDP-GlcNAc:undecaprenyl-phosphate/decaprenyl-phosphate GlcNAc-1-phosphate transferase: ESZ53_00845.
(2) GlcNAc-pyrophosphoryldecaprenol + dTDP-L-rhamnose => Rhamnosyl-N-acetyl-glucosaminyl-decaprenyl diphosphate. Reaction R12077.
(3) Rhamnosyl-N-acetyl-glucosaminyl-decaprenyl diphosphate + UDP-alpha-D-galactofuranose => Glycolipid 3. UDP-alpha-D-galactofuranose + Rhamnosyl-N-acetyl-glucosaminyl-decaprenyl diphosphate <=> UDP + Glycolipid 3 (R12078, EC 2.4.1.287). Catalysed by rhamnopyranosyl-N-acetylglucosaminyl-diphospho-decaprenol beta-1,3/1,4-galactofuranosyltransferase: ESZ53_05835.
(4) Glycolipid 3 => Glycolipid 4. UDP-alpha-D-galactofuranose + Glycolipid 3 <=> UDP + Glycolipid 4 (R12079, EC 2.4.1.287). Catalysed by rhamnopyranosyl-N-acetylglucosaminyl-diphospho-decaprenol beta-1,3/1,4-galactofuranosyltransferase: ESZ53_05835.
(5) Glycolipid 4 => Glycolipid 5. UDP-alpha-D-galactofuranose + Glycolipid 4 <=> UDP + Glycolipid 5 (R12080, EC 2.4.1.288). Catalysed by galactofuranosylgalactofuranosylrhamnosyl-N-acetylglucosaminyl-diphospho-decaprenol beta-1,5/1,6-galactofuranosyltransferase: ESZ53_05780.
